Cysteine and methionine metabolism in an organism or community that the file does not name
Subsystem of S77_minglc_871_04-11-2021 (andreas-wagner-uzh/community-assembly-2022), a genome-scale metabolic model of an organism or community that the file does not name. It holds 11 reactions.
The model file names no subsystems; reactions are grouped by the subsystem or pathway that their identifiers have in BiGG, VMH, KEGG or MetaCyc, so a group may be only a fragment of its pathway.

- S-Adenosyl-L-methionine → 5mta + 1-Aminocyclopropane-1-carboxylate in the cytosol. S-Adenosyl-L-methionine methylthioadenosine-lyase, no gene assigned.
- H2O + S-Adenosyl-homocysteine → Homocysteine + adn in the cytosol. S-Adenosyl-L-homocysteine hydrolase, no gene assigned.
- H2O + NAD + 3sala → NADH + NH3 + H+ + 3-Sulfinopyruvate in the cytosol. rxn01905, no gene assigned.
- H2O + (2R)-2-azaniumyl-4-{[(2R)-2-azaniumyl-2-carboxylatoethyl]sulfanyl}butanoate → NH3 + Pyruvate + Homocysteine in the cytosol. Beta-cystathionase, no gene assigned.
- L-Glutamate + 4-methylthio 2-oxobutyrate → 2-Oxoglutarate + L-Methionine in the cytosol. 2-keto-4-methylthiobutyrate transamination, no gene assigned.
- 2-Oxoglutarate + L-Cysteine ⇌ 2-Aminoglutaric acid + mercppyr in the cytosol. L-Cysteine:2-oxoglutarate aminotransferase, no gene assigned.
- Sulfite + mercppyr → Pyruvate + H+ + tsul in the cytosol. 3-Mercaptopyruvate:cyanide sulfurtransferase, no gene assigned.
- H2O + L-Cysteate → NH3 + Pyruvate + H+ + Sulfite in the cytosol. L-cysteate bisulfite-lyase (deaminating), no gene assigned.
- Sulfite + L-Cysteine → H2S + L-Cysteate in the cytosol. L-Cysteine hydrogen-sulfide-lyase (adding sulfite), no gene assigned.
- H2S + pser-L → Phosphate + L-Cysteine in the cytosol. O-phospho-L-serine:hydrogen-sulfide, no gene assigned.
- H2S + O-Succinyl-L-homoserine → Succinate + Homocysteine in the cytosol. O-Succinyl-L-homoserine succinate-lyase (adding cysteine), no gene assigned.